Pentose phosphate pathway in Escherichia coli W
Subsystem of AGORA2 Escherichia coli W, a genome-scale metabolic model of Escherichia coli W, version 2.01. It holds 26 reactions and 23 genes.

reaction | equation | compartment | EC | gene rule | PMID
5-dehydro-D-gluconate reductase | 5-Dehydro-D-gluconate + H+ + NADPH <=> D-gluconate + NADP+ | cytosol | 1.1.1.69 | WFL_RS23650 | -
gluconokinase | ATP + D-gluconate => 6-Phospho-D-gluconate + ADP + H+ | cytosol | 2.7.1.12 | WFL_RS23660 or WFL_RS18905 | -
6-phosphogluconate dehydratase | 6-Phospho-D-gluconate => 2-Dehydro-3-deoxy-D-gluconate 6-phosphate + H2O | cytosol | 4.2.1.12 | 566546.4.2016_2.peg | -
2-dehydro-3-deoxy-phosphogluconate aldolase | 2-Dehydro-3-deoxy-D-gluconate 6-phosphate => Glyceraldehyde 3-phosphate + Pyruvate | cytosol | 4.1.2.14 | - | -
2-Deoxy-D-ribose-5-phosphate acetaldehyde-lyase | 2-deoxy-D-ribose 5-phosphate(2-) <=> Acetaldehyde + Glyceraldehyde 3-phosphate | cytosol | 4.1.2.4 | WFL_RS24275 | -
Transaldolase | Glyceraldehyde 3-phosphate + Sedoheptulose 7-phosphate <=> D-Erythrose 4-phosphate + D-Fructose 6-phosphate | cytosol | 2.2.1.2 | 566546.4.2655_41.peg or 566546.4.8_41.peg | -
Sedoheptulose 1,7-bisphosphate D-glyceraldehyde-3-phosphate-lyase | Sedoheptulose 1,7-bisphosphate <=> Dihydroxyacetone phosphate + D-Erythrose 4-phosphate | cytosol | 4.1.2.13 | WFL_RS16280 or WFL_RS11760 | -
Transketolase | D-Erythrose 4-phosphate + D-xylulose 5-phosphate(2-) <=> D-Fructose 6-phosphate + Glyceraldehyde 3-phosphate | cytosol | 2.2.1.1 | 566546.4.2656_42.peg or 566546.4.3155_42.peg | -
Transketolase | alpha-D-Ribose 5-phosphate + D-xylulose 5-phosphate(2-) <=> Glyceraldehyde 3-phosphate + Sedoheptulose 7-phosphate | cytosol | 2.2.1.1 | 566546.4.2656_42.peg or 566546.4.3155_42.peg | -
ATPSedoheptulose 7-phosphate 1-phosphotransferase | ATP + Sedoheptulose 7-phosphate => ADP + H+ + Sedoheptulose 1,7-bisphosphate | cytosol | 2.7.1.11 | WFL_RS21810 | -
Phosphogluconate Dehydrogenase | 6-Phospho-D-gluconate + NADP+ => CO2 + NADPH + D-ribulose 5-phosphate(2-) | cytosol | 1.1.1.351, 1.1.1.44 | 566546.4.2173_18.peg | -
Ribulose 5-Phosphate 3-Epimerase | D-ribulose 5-phosphate(2-) <=> D-xylulose 5-phosphate(2-) | cytosol | 5.1.3.1 | WFL_RS18630 | -
Ribose-5-Phosphate Isomerase | alpha-D-Ribose 5-phosphate <=> D-ribulose 5-phosphate(2-) | cytosol | 5.3.1.6 | 566546.4.4387_40.peg | -
glucose 6-phosphate dehydrogenase | D-Glucose 6-phosphate + NADP+ => 6-phospho-D-glucono-1,5-lactone + H+ + NADPH | cytosol | - | WFL_RS10380 | -
6-Phosphogluconolactonase | 6-phospho-D-glucono-1,5-lactone + H2O => 6-Phospho-D-gluconate + H+ | cytosol | 3.1.1.31 | 566546.4.816_32.peg | -
Glucose dehydrogenase (ubiquinone-8 as acceptor), periplasmatic | D-glucose [periplasm] + H2O [periplasm] + Ubiquinone-8 [cytosol] => D-gluconate [periplasm] + H+ [periplasm] + Ubiquinol-8 [cytosol] | several | - | - | -
beta-D-Glucose:quinone 1-oxoreductase (menaquinone) | beta D-glucose + Menaquinone 8 <=> Gluconolactone + Menaquinol 8 | cytosol | - | 566546.4.120_17.peg | -
beta-D-Glucose:quinone 1-oxoreductase (ubiquinone), irreversible | beta D-glucose + Ubiquinone-8 => Gluconolactone + Ubiquinol-8 | cytosol | - | 566546.4.120_17.peg | -
L-idonate 5-dehydrogenase | 5-Dehydro-D-gluconate + H+ + NADH <=> L-Idonate + NAD+ | cytosol | 1.1.1.264 | WFL_RS23655 | -
L-indonate 5-dehydrogenase (NADP) | 5-Dehydro-D-gluconate + H+ + NADPH => L-Idonate + NADP+ | cytosol | 1.1.1.264 | WFL_RS23655 | -
Phosphopentomutase | alpha-D-Ribose 1-phosphate <=> alpha-D-Ribose 5-phosphate | cytosol | 5.4.2.-, 5.4.2.2, 5.4.2.7 | WFL_RS24285 | -
Phosphoribosylpyrophosphate Synthetase | ATP + alpha-D-Ribose 5-phosphate <=> AMP + H+ + 5-Phospho-alpha-D-ribose 1-diphosphate | cytosol | 2.7.6.1 | WFL_RS06645 | -
D-Ribulokinase | ATP + D-ribulose => ADP + H+ + D-ribulose 5-phosphate(2-) | cytosol | 2.7.1.47 | WFL_RS00320 | -
L-ribulokinase (L-ribulose) | ATP + L-Ribulose => ADP + H+ + L-Ribulose 5-phosphate | cytosol | 2.7.1.16 | WFL_RS00320 | -
Xylulokinase | ATP + D-xylulose => ADP + H+ + D-xylulose 5-phosphate(2-) | cytosol | 2.7.1.17 | WFL_RS19640 | -
2-Deoxy-D-Ribose 1-Phosphate 1, 5-Phosphomutase Ec:5.4.2.7 | 2-Deoxy-D-ribose 1-phosphate <=> 2-deoxy-D-ribose 5-phosphate(2-) | cytosol | 5.4.2.7 | WFL_RS24285 | -

Genes: WFL_RS23650, WFL_RS24275, 566546.4.2016_2.peg, WFL_RS16280, WFL_RS11760, WFL_RS10380, 566546.4.2173_18.peg, WFL_RS23660, WFL_RS18905, 566546.4.120_17.peg, WFL_RS23655, WFL_RS21810, 566546.4.816_32.peg, WFL_RS24285, WFL_RS06645, WFL_RS00320, WFL_RS18630, 566546.4.4387_40.peg, 566546.4.2655_41.peg, 566546.4.8_41.peg, 566546.4.2656_42.peg, 566546.4.3155_42.peg, WFL_RS19640